S30_minglc_871_04-11-2021 (andreas-wagner-uzh/community-assembly-2022): Benzoate degradation
Organism: an organism or community that the file does not name
10 reactions.
The model file names no subsystems; reactions are grouped by the subsystem or pathway that their identifiers have in BiGG, VMH, KEGG or MetaCyc, so a group may be only a fragment of its pathway.

- NADP + 3hbcoa => NADPH + H+ + aacoa in the cytosol. (S)-3-Hydroxybutanoyl-CoA:NADP+ oxidoreductase, no gene assigned.
- O2 + Hydroxyquinol => 3-Hydroxy-cis,cis-muconate in the cytosol. Benzene-1,2,4-triol:oxygen 1,2-oxidoreductase (decyclizing), no gene assigned.
- NADPH + O2 + H+ + 4hbz => H2O + NADP + Protocatechuate in the cytosol. 4-hydroxybenzoate,NADH:oxygen oxidoreductase (3-hydroxylating), no gene assigned.
- 4-Oxalomesaconate <=> 4-Carboxy-2-hydroxyhexa-2,4-dienedioate in the cytosol. rxn07630, no gene assigned.
- (+)-Muconolactone <=> 3-oxoadipate-enol-lactone in the cytosol. (S)-5-oxo-2,5-dihydrofuran-2-acetate delta3-delat2-isomerase, no gene assigned.
- NADPH + O2 + H+ + 4hbz => H2O + NADP + CO2 + Quinol in the cytosol. 4-hydroxybenzoate,NADPH:oxygen oxidoreductase (1-hydroxylating,, no gene assigned.
- NADH + H+ + Maleylacetate => NAD + 3-Oxoadipate in the cytosol. 3-oxoadipate:NAD+ oxidoreductase, no gene assigned.
- H2O + 2-Hydroxymuconic semialdehyde => for + op4en in the cytosol. 2-hydroxymuconic semi-aldehyde, no gene assigned.
- ATP + CoA + Benzoate => PPi + AMP + Benzoyl-CoA in the cytosol. Benzoate:CoA ligase (AMP-forming), no gene assigned.
- 4-Carboxymuconolactone <=> 3-Carboxy-cis,cis-muconate in the cytosol. 2-Carboxy-2,5-dihydro-5-oxofuran-2-acetate lyase (decyclizing), no gene assigned.